Arginine and proline metabolism in Lactiplantibacillus plantarum WCFS1
Subsystem of iBT721_standlized (Lactobacillus_reuteri_MM41A_GEM), a genome-scale metabolic model of Lactiplantibacillus plantarum WCFS1. It holds 17 reactions and 18 genes.
The model file names no subsystems; reactions are grouped by the subsystem or pathway that their identifiers have in BiGG, VMH, KEGG or MetaCyc, so a group may be only a fragment of its pathway.

reaction | equation | compartment | EC | gene rule | PMID
4 aminobutyrate transaminase | 4-Aminobutanoate + 2-Oxoglutarate -> L-Glutamate + Succinic semialdehyde | cytosol | 2.6.1.19 | lp_1721 | -
acetylornithine transaminase | N2-Acetyl-L-ornithine + 2-Oxoglutarate <-> N-Acetyl-L-glutamate 5-semialdehyde + L-Glutamate | cytosol | 2.6.1.11 | lp_0531 | -
N acetyl g glutamyl phosphate reductase | N-Acetyl-L-glutamate 5-semialdehyde + NADP+ + phosphate <-> N-Acetyl-L-glutamyl 5-phosphate + H+ + NADPH | cytosol | 1.2.1.38 | lp_0528 or lp_0487 | -
glutamate 5 kinase | ATP(4-) + L-Glutamate -> ADP + L-Glutamate 5-phosphate | cytosol | 2.7.2.11 | lp_0016 | -
glutamate 5 semialdehyde dehydrogenase | L-Glutamate 5-phosphate + H+ + NADPH -> L-Glutamate 5-semialdehyde + NADP+ + phosphate | cytosol | 1.2.1.41 | lp_0017 | -
L glutamate 5 semialdehyde dehydratase spontaneous | L-Glutamate 5-semialdehyde <-> 1-Pyrroline-5-carboxylate + H2O + H+ | cytosol | - | - | -
1 pyrroline 5 carboxylate dehydrogenase | 1-Pyrroline-5-carboxylate + 2 H2O + NAD+ -> L-Glutamate + H+ + NADH | cytosol | 1.2.1.88, 1.5.1.12 | - | -
pyrroline 5 carboxylate reductase | 1-Pyrroline-5-carboxylate + 2 H+ + NADPH <-> NADP+ + L-Proline | cytosol | 1.5.1.2 | lp_0561 | -
succinate semialdehyde dehydrogenase NAD | H2O + NAD+ + Succinic semialdehyde -> 2 H+ + NADH + Succinate | cytosol | 1.2.1.16, 1.2.1.24 | lp_3092 | -
succinate semialdehyde dehydrogenase NADP | H2O + NADP+ + Succinic semialdehyde -> 2 H+ + NADPH + Succinate | cytosol | 1.2.1.16, 1.2.1.79 | lp_3092 | -
acetylglutamate kinase | N-Acetyl-L-glutamate + ATP(4-) -> N-Acetyl-L-glutamyl 5-phosphate + ADP | cytosol | 2.7.2.8 | lp_0530 or lp_0488 | -
acetylornithine deacetylase | N2-Acetyl-L-ornithine + H2O -> Acetate + L_Ornithine | cytosol | 3.5.1.14, 3.5.1.16 | lp_0488 | -
ornithine carbamoyltransferase | Carbamoyl phosphate + L_Ornithine <-> L-Citrulline + H+ + phosphate | cytosol | 2.1.3.3 | lp_0532 | -
argininosuccinate synthase | L-Aspartate + ATP(4-) + L-Citrulline -> AMP + N(omega)-(L-Arginino)succinate + H+ + Diphosphate | cytosol | 6.3.4.5 | lp_0775 | -
argininosuccinate lyase | N(omega)-(L-Arginino)succinate <-> L-Arginine + Fumarate | cytosol | 4.3.2.1 | lp_0776 | -
carbamoyl phosphate synthase glutamine hydrolysing | 2 ATP(4-) + L-Glutamine + H2O + Bicarbonate -> 2 ADP + Carbamoyl phosphate + L-Glutamate + 2 H+ + phosphate | cytosol | 6.3.5.5 | (lp_2700 and lp_2701) or (lp_0526 and lp_0527) | -
methylthioadenosine nucleosidase | 5-Methylthioadenosine + H2O -> 5-Methylthio-D-ribose + Adenine | cytosol | 3.2.2.16, 3.2.2.9 | lp_2181 | -

Genes: lp_1721, lp_0530, lp_0488, lp_0531, lp_0528, lp_0487, lp_0776, lp_0775, lp_2700, lp_2701, lp_0526, lp_0527, lp_0017, lp_0016, lp_2181, lp_0532, lp_0561, lp_3092